Glycosaminoglycan degradation in an organism or community that the file does not name
Subsystem of target_model_Cluster22_t1pks (kaist-sbml/gem), a genome-scale metabolic model of an organism or community that the file does not name. It holds 3 reactions and 4 genes.

1. R07807_c
   H2O + MNXM9338 <-> D-Galactose + MNXM7904  (cytoplasm)
   Genes: XNR_RS02555 or XNR_RS08350

2. R07810_c
   MNXM7904 + H2O <-> MNXM9325 + N-acetyl-D-galactosamine  (cytoplasm)
   Genes: XNR_RS10365 or XNR_RS21250

3. R07809_c
   H2O + MNXM9280 <-> MNXM9325 + N-acetyl-D-galactosamine  (cytoplasm)
   Genes: XNR_RS10365 or XNR_RS21250

Genes: XNR_RS02555, XNR_RS08350, XNR_RS10365, XNR_RS21250